Path2Models BMID000000140674: Folate biosynthesis
Organism: Methanospirillum hungatei JF-1 (strain ATCC 27890 / DSM 864 / NBRC 100397 / JF-1)
13 reactions and 13 genes.
The model assigns no subsystems; reactions are grouped by the KEGG pathway of their KEGG reaction, so a group may be only a fragment of its pathway. Arrows are two-way because the pipeline did not curate directions.

reaction | equation | compartment | EC | gene rule | PMID
GTP 8,9-lyase (cyclic pyranopterin monophosphate-forming) | H2O + GTP <-> diphosphate(3-) + cyclic pyranopterin monophosphate hydrate | intracellular | 4.1.99.18 | moaA [Mhun_1486] or moaC [Mhun_2278] | -
R09395 | cyclic pyranopterin monophosphate hydrate + 2 a sulfur acceptor <-> Molybdopterin | intracellular | - | MHUN_RS02740 [Mhun_0523] or MHUN_RS11480 [Mhun_2208] | -
2-amino-4-hydroxy-6-hydroxymethyl-7,8-dihydropteridine-diphosphate:4-aminobenzoate 2-amino-4-hydroxydihydropteridine-6-methenyltransferase | 2-Amino-4-hydroxy-6-hydroxymethyl-7,8-dihydropteridine diphosphate + 4-aminobenzoate <-> diphosphate(3-) + 7,8-dihydropteroate | intracellular | 2.5.1.15 | folP [Mhun_0021] or MetaCyc_GH0L_2434_MONOMER or MetaCyc_GH0L_21_MONOMER | -
2-amino-4-hydroxy-6-hydroxymethyl-7,8-dihydropteridine:4-aminobenzoate 2-amino-4-hydroxydihydropteridine-6-methenyltransferase | H2O + 7,8-dihydropteroate <-> 4-aminobenzoate + 2-amino-6-(hydroxymethyl)-7,8-dihydropteridin-4-ol | intracellular | 2.5.1.15 | folP [Mhun_0021] | -
2-amino-4-hydroxy-6-(D-erythro-1,2,3-trihydroxypropyl)-7,8-dihydropteridine glycolaldehyde-lyase | 7,8-dihydroneopterin <-> glycolaldehyde + 2-amino-6-(hydroxymethyl)-7,8-dihydropteridin-4-ol | intracellular | 4.1.2.25 | - | -
ATP:2-amino-4-hydroxy-6-hydroxymethyl-7,8-dihydropteridine 6'-pyrophosphotransferase | H(+) + 2-Amino-4-hydroxy-6-hydroxymethyl-7,8-dihydropteridine diphosphate + AMP <-> ATP + 2-amino-6-(hydroxymethyl)-7,8-dihydropteridin-4-ol | intracellular | 2.7.6.3 | - | -
4-amino-4-deoxychorismate pyruvate-lyase | H(+) + pyruvate + 4-aminobenzoate <-> 4-amino-4-deoxychorismate(1-) | intracellular | 4.1.3.38 | MetaCyc_GH0L_686_MONOMER | -
chorismate:L-glutamine aminotransferase | chorismate(2-) + L-glutamine zwitterion <-> 4-amino-4-deoxychorismate(1-) + L-glutamate | intracellular | 2.6.1.85 | MetaCyc_GH0L_2351_MONOMER | -
7-carboxy-7-carbaguanine:ammonia ligase (ADP-forming) | H(+) + H2O + 7-cyano-7-deazaguanine + ADP + phosphate <-> NH4(+) + ATP + 7-carboxy-7-deazaguanine | intracellular | 6.3.4.20 | queC [Mhun_2833] | -
6-carboxy-5,6,7,8-tetrahydropterin ammonia-lyase | H(+) + 6-carboxy-5,6,7,8-tetrahydropterin <-> NH4(+) + 7-carboxy-7-deazaguanine | intracellular | 4.3.99.3 | MHUN_RS14785 [Mhun_2832] | -
R04621 | phosphate + 7,8-dihydroneopterin <-> 7,8-dihydroneopterin 3'-phosphate(2-) + H2O | intracellular | 3.6.1.- | - | -
2-amino-4-hydroxy-6-(erythro-1,2,3-trihydroxypropyl) dihydropteridine triphosphate lyase | H(+) + triphosphate(4-) + 6-pyruvoyl-5,6,7,8-tetrahydropterin <-> H(+) + 7,8-dihydroneopterin 3'-triphosphate(4-) | intracellular | 4.2.3.12 | MHUN_RS14780 [Mhun_2831] or MetaCyc_GH0L_2872_MONOMER | -
7,8-dihydroneopterin 3'-triphosphate acetaldehyde-lyase (6-carboxy-5,6,7,8-tetrahydropterin and triphosphate-forming) | H(+) + H2O + 7,8-dihydroneopterin 3'-triphosphate(4-) <-> 2 H(+) + 6-carboxy-5,6,7,8-tetrahydropterin + triphosphate(4-) + acetaldehyde | intracellular | 4.1.2.50 | MHUN_RS14780 [Mhun_2831] | -

Genes: folP, MetaCyc_GH0L_2434_MONOMER, MetaCyc_GH0L_21_MONOMER, MHUN_RS14780, MetaCyc_GH0L_2872_MONOMER, moaA, moaC, MHUN_RS02740, MHUN_RS11480, MHUN_RS14785, queC, MetaCyc_GH0L_2351_MONOMER, MetaCyc_GH0L_686_MONOMER